Valine, leucine and isoleucine biosynthesis in Cyclobacterium marinum (strain ATCC 25205 / DSM 745)
Subsystem of Path2Models BMID000000140489, a genome-scale metabolic model of Cyclobacterium marinum (strain ATCC 25205 / DSM 745). It holds 25 reactions and 26 genes.
The model assigns no subsystems; reactions are grouped by the KEGG pathway of their KEGG reaction, so a group may be only a fragment of its pathway. Arrows are two-way because the pipeline did not curate directions.

1. R03898 (MNXR15483_i), EC 4.2.1.35
   H2O + citraconate(2-) ⇌ D-erythro-3-methylmalate(2-)  (intracellular)
   Genes: Cycma_2380 or Cycma_2381
   KEGG R03898

2. (2R,3S)-3-methylmalate:NAD+ oxidoreductase (MNXR14719_i), EC 1.1.1.85, 1.1.1.n5
   NADH(2-) + CO(2) + 2-oxobutanoate ⇌ D-erythro-3-methylmalate(2-) + NAD(+)  (intracellular)
   Genes: Cycma_2383
   KEGG R00994

3. L-leucine:NAD+ oxidoreductase (deaminating) (MNXR5732_i), EC 1.4.1.9
   H(+) + NADH(2-) + NH4(+) + 4-methyl-2-oxopentanoate ⇌ L-leucine zwitterion + H2O + NAD(+)  (intracellular)
   Genes: Cycma_2079 or Cycma_0356 or Cycma_0999 or Cycma_4745 or Cycma_4913
   KEGG R01088

4. L-Leucine:2-oxoglutarate aminotransferase (MNXR31792_i), EC 2.6.1.42, 2.6.1.6, 2.6.1.67
   4-methyl-2-oxopentanoate + L-glutamate ⇌ L-leucine zwitterion + 2-oxoglutarate  (intracellular)
   Genes: Cycma_0356 or Cycma_0999 or Cycma_4745 or Cycma_4913 or Cycma_2079 or MetaCyc_GHDK_1006_MONOMER or MetaCyc_GHDK_4792_MONOMER
   KEGG R01090

5. L-Valine:2-oxoglutarate aminotransferase (MNXR32586_i), EC 2.6.1.42, 2.6.1.6
   3-methyl-2-oxobutanoate + L-glutamate ⇌ L-valine zwitterion + 2-oxoglutarate  (intracellular)
   Genes: Cycma_0356 or Cycma_0999 or Cycma_4745 or Cycma_4913 or Cycma_2079 or MetaCyc_GHDK_1006_MONOMER or MetaCyc_GHDK_4792_MONOMER
   KEGG R01214

6. L-Isoleucine:2-oxoglutarate aminotransferase (MNXR31743_i), EC 2.6.1.42, 2.6.1.67
   2-oxoglutarate + L-isoleucine zwitterion ⇌ (S)-3-methyl-2-oxovalerate + L-glutamate  (intracellular)
   Genes: Cycma_0356 or Cycma_0999 or Cycma_4745 or Cycma_4913 or Cycma_2079 or MetaCyc_GHDK_1006_MONOMER or MetaCyc_GHDK_4792_MONOMER
   KEGG R02199

7. (R)-2,3-Dihydroxy-3-methylpentanoate hydro-lyase (MNXR1536_i), EC 4.2.1.9
   H2O + (S)-3-methyl-2-oxovalerate ⇌ (2R,3R)-2,3-dihydroxy-3-methylpentanoate  (intracellular)
   Genes: Cycma_1587 or Cycma_2375 or MetaCyc_GHDK_2399_MONOMER
   KEGG R05070

8. (R)-2,3-Dihydroxy-3-methylpentanoate:NADP+ oxidoreductase (isomerizing) (MNXR15892_i), EC 1.1.1.86
   H(+) + (R)-3-hydroxy-3-methyl-2-oxopentanoate + NADPH ⇌ (2R,3R)-2,3-dihydroxy-3-methylpentanoate + NADP(+)  (intracellular)
   Genes: Cycma_2378
   KEGG R05068

9. (R)-2,3-Dihydroxy-3-methylbutanoate:NADP+ oxidoreductase (isomerizing) (MNXR15675_i), EC 1.1.1.86
   H(+) + 3-hydroxy-3-methyl-2-oxobutanoate + NADPH ⇌ NADP(+) + 2,3-dihydroxy-3-methylbutanoate  (intracellular)
   Genes: Cycma_2378
   KEGG R04440

10. 2,3-Dihydroxy-3-methylbutanoate hydro-lyase (MNXR1535_i), EC 4.2.1.9
   2,3-dihydroxy-3-methylbutanoate ⇌ H2O + 3-methyl-2-oxobutanoate  (intracellular)
   Genes: Cycma_1587 or Cycma_2375 or MetaCyc_GHDK_2399_MONOMER
   KEGG R01209, R04441

11. acetyl-CoA:3-methyl-2-oxobutanoate C-acetyltransferase (thioester-hydrolysing, carboxymethyl-forming) (MNXR3135_i), EC 2.3.3.13, 4.1.3.12
   H2O + acetyl-CoA(4-) + 3-methyl-2-oxobutanoate ⇌ H(+) + CoA + (2S)-2-isopropylmalate(2-)  (intracellular)
   Genes: Cycma_1011 or Cycma_2379 or MetaCyc_GHDK_2403_MONOMER
   KEGG R01213

12. 2-Isopropylmalate hydro-lyase (MNXR3134_i), EC 4.2.1.33
   (2S)-2-isopropylmalate(2-) ⇌ 2-isopropylmaleate(2-) + H2O  (intracellular)
   Genes: Cycma_2380 or Cycma_2381 or MetaCyc_GHDK_2404_MONOMER or MetaCyc_GHDK_2405_MONOMER
   KEGG R03968

13. 3-Isopropylmalate hydro-lyase (MNXR3133_i), EC 4.2.1.33
   (2R,3S)-3-isopropylmalate(2-) ⇌ 2-isopropylmaleate(2-) + H2O  (intracellular)
   Genes: Cycma_2380 or Cycma_2381 or MetaCyc_GHDK_2404_MONOMER or MetaCyc_GHDK_2405_MONOMER
   KEGG R04001

14. L-Valine:NAD+ oxidoreductase(deaminating) (MNXR14818_i), EC 1.4.1.23, 1.4.1.9
   H(+) + NADH(2-) + NH4(+) + 3-methyl-2-oxobutanoate ⇌ L-valine zwitterion + H2O + NAD(+)  (intracellular)
   Genes: Cycma_2079 or Cycma_0356 or Cycma_0999 or Cycma_4745 or Cycma_4913
   KEGG R01434

15. 3-Isopropylmalate:NAD+ oxidoreductase (MNXR3132_i), EC 1.1.1.85
   H(+) + NADH(2-) + (2S)-2-isopropyl-3-oxosuccinate(2-) ⇌ NAD(+) + (2R,3S)-3-isopropylmalate(2-)  (intracellular)
   Genes: Cycma_2383
   KEGG R04426

16. L-Isoleucine:NAD+ oxidoreductase(deaminating) (MNXR14982_i), EC 1.4.1.9
   H2O + L-isoleucine zwitterion + NAD(+) ⇌ H(+) + NADH(2-) + NH4(+) + (S)-3-methyl-2-oxovalerate  (intracellular)
   Genes: Cycma_2079 or Cycma_0356 or Cycma_0999 or Cycma_4745 or Cycma_4913
   KEGG R02196

17. L-threonine ammonia-lyase (2-oxobutanoate-forming) (MNXR5058_i), EC 4.3.1.19
   NH4(+) + 2-oxobutanoate ⇌ L-threonine zwitterion  (intracellular)
   Genes: Cycma_1090 or MetaCyc_GHDK_1876_MONOMER
   KEGG R00996

18. L-Valine:pyruvate aminotransferase (MNXR5342_i), EC 2.6.1.66
   3-methyl-2-oxobutanoate + L-alanine zwitterion ⇌ L-valine zwitterion + pyruvate  (intracellular)
   Genes: Cycma_0356 or Cycma_0999 or Cycma_2079 or Cycma_4745 or Cycma_4913
   KEGG R01215

19. R07399 (MNXR8806_i), EC 2.3.1.182
   H2O + acetyl-CoA(4-) + pyruvate ⇌ H(+) + CoA + D-citramalate(2-)  (intracellular)
   Genes: Cycma_2382
   KEGG R07399

20. (R)-2-Methylmalate hydro-lyase (MNXR7636_i), EC 4.2.1.35
   H2O + citraconate(2-) ⇌ D-citramalate(2-)  (intracellular)
   Genes: Cycma_2380 or Cycma_2381
   KEGG R03896

21. pyruvate:2-oxobutanoate acetaldehydetransferase (decarboxylating) (MNXR385_i), EC 2.2.1.6, 4.1.3.18
   H(+) + 2-oxobutanoate + pyruvate ⇌ (S)-2-hydroxy-2-ethyl-3-oxobutanoate + CO(2)  (intracellular)
   Genes: Cycma_2376 or Cycma_2377 or Cycma_4854 or MetaCyc_GHDK_2401_MONOMER
   KEGG R08648

22. (S)-2-Aceto-2-hydroxybutanoate:NADP+ oxidoreductase (isomerizing) (MNXR15893_i), EC 1.1.1.86, 5.4.99.3
   (S)-2-hydroxy-2-ethyl-3-oxobutanoate ⇌ (R)-3-hydroxy-3-methyl-2-oxopentanoate  (intracellular)
   Genes: Cycma_2378
   KEGG R05069

23. pyruvate:pyruvate acetaldehydetransferase (decarboxylating) (MNXR392_i), EC 2.2.1.6, 4.1.3.18
   H(+) + 2 pyruvate ⇌ CO(2) + 2-acetyllactate  (intracellular)
   Genes: Cycma_2376 or Cycma_2377 or Cycma_4854 or MetaCyc_GHDK_2401_MONOMER
   KEGG R00006, R00226

24. 2-Acetolactate methylmutase (MNXR6714_i), EC 1.1.1.86, 5.4.99.3
   3-hydroxy-3-methyl-2-oxobutanoate ⇌ 2-acetyllactate  (intracellular)
   Genes: Cycma_2378
   KEGG R03052, R05071

25. R01652 (MNXR3962_i), EC 1.1.1.85
   H(+) + (2S)-2-isopropyl-3-oxosuccinate(2-) ⇌ CO(2) + 4-methyl-2-oxopentanoate  (intracellular)
   Genes: Cycma_2383
   KEGG R01652

Genes: Cycma_1090, MetaCyc_GHDK_1876_MONOMER, Cycma_2079, Cycma_0356, Cycma_0999, Cycma_4745, Cycma_4913, MetaCyc_GHDK_1006_MONOMER, MetaCyc_GHDK_4792_MONOMER, Cycma_2382, Cycma_2380, Cycma_2381, Cycma_2383, Cycma_2378, MetaCyc_GHDK_2404_MONOMER, MetaCyc_GHDK_2405_MONOMER, Cycma_1011, Cycma_2379, MetaCyc_GHDK_2403_MONOMER, Cycma_1587, Cycma_2375, MetaCyc_GHDK_2399_MONOMER, Cycma_2376, Cycma_2377, Cycma_4854, MetaCyc_GHDK_2401_MONOMER